Pathway: Microbial metabolism in diverse environments - Rickettsia prowazekii GvV257
KEGG pathway rpg01120
Organism: Rickettsia prowazekii GvV257 (Prokaryotes > Bacteria > Alphaproteobacteria > Rickettsia)
Derived from the reference map by orthology, which does not show that the pathway is active here.
Class: Pathway map

[Phosphate acetyltransferase-acetate kinase pathway, acetyl-CoA => acetate (module M00579, complete in this genome)]
1) Acetyl-CoA <=> Acetyl phosphate. Acetyl-CoA + Orthophosphate <=> CoA + Acetyl phosphate (R00230, EC 2.3.1.8). Catalysed by phosphate acetyltransferase: MA5_01890.
2) Acetyl phosphate <=> Acetate. ATP + Acetate <=> ADP + Acetyl phosphate (R00315, EC 2.7.2.1). Catalysed by acetate kinase: MA5_01895.

[CAM (Crassulacean acid metabolism), light (module M00169, complete in this genome)]
1) (S)-Malate <=> Pyruvate + CO2. (S)-Malate + NADP+ <=> Pyruvate + CO2 + NADPH + H+ (R00216, EC 1.1.1.40). Catalysed by malate dehydrogenase (oxaloacetate-decarboxylating)(NADP+): MA5_03175.
2) Pyruvate <=> Phosphoenolpyruvate. ATP + Pyruvate + Orthophosphate <=> AMP + Phosphoenolpyruvate + Diphosphate (R00206, EC 2.7.9.1). Catalysed by pyruvate, orthophosphate dikinase: MA5_03735.

[Reductive citrate cycle (Arnon-Buchanan cycle) (module M00173, partly present)]
1) Acetyl-CoA <=> Pyruvate. Reaction R01196 or R10866. No gene is listed for this step.
2) Pyruvate <=> Phosphoenolpyruvate. Reaction R00206 (MA5_03735), as in step 2 of module M00169.
3) Phosphoenolpyruvate <=> Oxaloacetate. Reaction R00345. No gene is listed for this step.
4) Oxaloacetate <=> (S)-Malate. (S)-Malate + NAD+ <=> Oxaloacetate + NADH + H+ (R00342, EC 1.1.1.37). Catalysed by malate dehydrogenase: MA5_03190.
5) (S)-Malate <=> Fumarate. (S)-Malate <=> Fumarate + H2O (R01082, EC 4.2.1.2). Catalysed by fumarate hydratase, class II: fumC (MA5_00260).
6) Fumarate <=> Succinate. Quinone + Succinate <=> Hydroquinone + Fumarate (R02164, EC 1.3.5.1). Catalysed by succinate dehydrogenase flavoprotein subunit: sdhA (MA5_01985); succinate dehydrogenase iron-sulfur subunit: sdhB (MA5_01575); succinate dehydrogenase cytochrome b subunit: MA5_01975; succinate dehydrogenase membrane anchor subunit: MA5_01980.
7) Succinate <=> Succinyl-CoA. ATP + Succinate + CoA <=> ADP + Orthophosphate + Succinyl-CoA (R00405, EC 6.2.1.5). Catalysed by succinyl-CoA synthetase alpha subunit: MA5_03460; succinyl-CoA synthetase beta subunit: sucC (MA5_03465).
8) Succinyl-CoA <=> 2-Oxoglutarate. Reaction R01197. No gene is listed for this step.
9) 2-Oxoglutarate <=> Isocitrate. Isocitrate + NADP+ <=> 2-Oxoglutarate + CO2 + NADPH + H+ (R00267, EC 1.1.1.42). Catalysed by isocitrate dehydrogenase: MA5_02655.
10) Isocitrate <=> cis-Aconitate. Isocitrate <=> cis-Aconitate + H2O (R01900, EC 4.2.1.3). Catalysed by aconitate hydratase: MA5_00955.
11) cis-Aconitate <=> Citrate. Citrate <=> cis-Aconitate + H2O (R01325, EC 4.2.1.3). Catalysed by aconitate hydratase: MA5_00955.
12) Citrate <=> (3S)-Citryl-CoA. Reaction R01322. No gene is listed for this step.
13) (3S)-Citryl-CoA <=> Oxaloacetate + Acetyl-CoA. Reaction R00354. No gene is listed for this step.

[Further reactions]
  3-Hydroxypropionyl-CoA <=> Propenoyl-CoA. 3-Hydroxypropionyl-CoA <=> Propenoyl-CoA + H2O (R03045, EC 4.2.1.17). Catalysed by 3-hydroxyacyl-CoA dehydrogenase / enoyl-CoA hydratase / 3-hydroxybutyryl-CoA epimerase: MA5_04045.
  Propanoyl-CoA <=> (S)-Methylmalonyl-CoA. ATP + Propanoyl-CoA + HCO3- <=> ADP + Orthophosphate + (S)-Methylmalonyl-CoA (R01859, EC 6.4.1.3). Catalysed by propionyl-CoA carboxylase alpha subunit: MA5_00035; propionyl-CoA carboxylase beta subunit: MA5_00040.
  Crotonoyl-CoA <=> (S)-3-Hydroxybutanoyl-CoA. (S)-3-Hydroxybutanoyl-CoA <=> Crotonoyl-CoA + H2O (R03026, EC 4.2.1.17). Catalysed by 3-hydroxyacyl-CoA dehydrogenase / enoyl-CoA hydratase / 3-hydroxybutyryl-CoA epimerase: MA5_04045.
  (S)-3-Hydroxybutanoyl-CoA <=> Acetoacetyl-CoA. (S)-3-Hydroxybutanoyl-CoA + NAD+ <=> Acetoacetyl-CoA + NADH + H+ (R01975, EC 1.1.1.35). Catalysed by 3-hydroxyacyl-CoA dehydrogenase / enoyl-CoA hydratase / 3-hydroxybutyryl-CoA epimerase: MA5_04045.
  Acetoacetyl-CoA <=> Acetyl-CoA. 2 Acetyl-CoA <=> CoA + Acetoacetyl-CoA (R00238, EC 2.3.1.9). Catalysed by acetyl-CoA C-acetyltransferase: MA5_00645.
  Acetoacetyl-CoA <=> (R)-3-Hydroxybutanoyl-CoA. (R)-3-Hydroxybutanoyl-CoA + NADP+ <=> Acetoacetyl-CoA + NADPH + H+ (R01977, EC 1.1.1.36). Catalysed by acetoacetyl-CoA reductase: MA5_01530.
  Oxaloacetate + Acetyl-CoA <=> Citrate. Citrate + CoA <=> Acetyl-CoA + H2O + Oxaloacetate (R00351, EC 2.3.3.1). Catalysed by citrate synthase: gltA (MA5_01170).
  Isocitrate <=> Oxalosuccinate. Isocitrate + NADP+ <=> Oxalosuccinate + NADPH + H+ (R01899, EC 1.1.1.42). Catalysed by isocitrate dehydrogenase: MA5_02655.
  Oxalosuccinate <=> 2-Oxoglutarate. Oxalosuccinate <=> 2-Oxoglutarate + CO2 (R00268, EC 1.1.1.42). Catalysed by isocitrate dehydrogenase: MA5_02655.
  D-Ribose 5-phosphate <=> D-Ribulose 5-phosphate (R01056, EC 5.3.1.6). Catalysed by ribose 5-phosphate isomerase B: MA5_02820.
  Glycine <=> L-Serine. 5,10-Methylenetetrahydrofolate + Glycine + H2O <=> Tetrahydrofolate + L-Serine (R00945, EC 2.1.2.1). Catalysed by glycine hydroxymethyltransferase: glyA (MA5_00675).
  5-Carboxy-2-pentenoyl-CoA <=> (3S)-3-Hydroxyadipyl-CoA. 5-Carboxy-2-pentenoyl-CoA + H2O <=> (3S)-3-Hydroxyadipyl-CoA (R06942, EC 4.2.1.17). Catalysed by 3-hydroxyacyl-CoA dehydrogenase / enoyl-CoA hydratase / 3-hydroxybutyryl-CoA epimerase: MA5_04045.
  (3S)-3-Hydroxyadipyl-CoA <=> 3-Oxoadipyl-CoA. (3S)-3-Hydroxyadipyl-CoA + NAD+ <=> 3-Oxoadipyl-CoA + NADH + H+ (R06941, EC 1.1.1.35). Catalysed by 3-hydroxyacyl-CoA dehydrogenase / enoyl-CoA hydratase / 3-hydroxybutyryl-CoA epimerase: MA5_04045.
  10-Formyltetrahydrofolate <=> 5,10-Methenyltetrahydrofolate. 5,10-Methenyltetrahydrofolate + H2O <=> 10-Formyltetrahydrofolate + H+ (R01655, EC 3.5.4.9). Catalysed by methylenetetrahydrofolate dehydrogenase (NADP+) / methenyltetrahydrofolate cyclohydrolase: MA5_03845.
  5,10-Methenyltetrahydrofolate <=> 5,10-Methylenetetrahydrofolate. 5,10-Methylenetetrahydrofolate + NADP+ <=> 5,10-Methenyltetrahydrofolate + NADPH (R01220, EC 1.5.1.5). Catalysed by methylenetetrahydrofolate dehydrogenase (NADP+) / methenyltetrahydrofolate cyclohydrolase: MA5_03845.
  (2R)-3-Sulfolactate <=> 3-Sulfopyruvate. (2R)-3-Sulfolactate + NAD+ <=> 3-Sulfopyruvate + NADH + H+ (R07136, EC 1.1.1.37). Catalysed by malate dehydrogenase: MA5_03190.
  L-Aspartate <=> 4-Phospho-L-aspartate. ATP + L-Aspartate <=> ADP + 4-Phospho-L-aspartate (R00480, EC 2.7.2.4). Catalysed by aspartate kinase: MA5_00725.
  4-Phospho-L-aspartate <=> L-Aspartate 4-semialdehyde. L-Aspartate 4-semialdehyde + Orthophosphate + NADP+ <=> 4-Phospho-L-aspartate + NADPH + H+ (R02291, EC 1.2.1.11). Catalysed by aspartate-semialdehyde dehydrogenase: MA5_02905.
  (Z)-But-2-ene-1,2,3-tricarboxylate <=> (2S,3R)-3-Hydroxybutane-1,2,3-tricarboxylate. (2S,3R)-3-Hydroxybutane-1,2,3-tricarboxylate <=> (Z)-But-2-ene-1,2,3-tricarboxylate + H2O (R04425, EC 4.2.1.99). Catalysed by aconitate hydratase A / 2-methylisocitrate dehydratase: MA5_00955.
  Pyruvate <=> Acetyl-CoA. Pyruvate + CoA + NAD+ <=> Acetyl-CoA + CO2 + NADH + H+ (R00209, EC 1.2.1.104). Catalysed by pyruvate dehydrogenase E1 component subunit alpha: MA5_02635; pyruvate dehydrogenase E1 component subunit beta: MA5_02640; dihydrolipoyl dehydrogenase: MA5_00985, MA5_03595; pyruvate dehydrogenase E2 component (dihydrolipoyllysine-residue acetyltransferase): MA5_03905.
  L-Glutamate <=> 2-Oxoglutarate. L-Glutamate + NAD+ + H2O <=> 2-Oxoglutarate + Ammonia + NADH + H+ (R00243, EC 1.4.1.2). Catalysed by glutamate dehydrogenase: MA5_00755.
  2-Oxoglutarate <=> Succinyl-CoA. 2-Oxoglutarate + CoA + NAD+ <=> Succinyl-CoA + CO2 + NADH + H+ (R08549, EC 1.2.1.105). Catalysed by 2-oxoglutarate dehydrogenase E1 component: sucA (MA5_02235); dihydrolipoyl dehydrogenase: MA5_00985, MA5_03595; 2-oxoglutarate dehydrogenase E2 component (dihydrolipoamide succinyltransferase): MA5_02230.
  L-Glutamate <=> L-Glutamyl-tRNA(Glu). tRNA(Glu) + L-Glutamate + ATP <=> L-Glutamyl-tRNA(Glu) + Diphosphate + AMP (R05578, EC 6.1.1.17). Catalysed by glutamyl-tRNA synthetase: gltX (MA5_00065), MA5_02950.
  5-Aminolevulinate <=> Porphobilinogen. 2 5-Aminolevulinate <=> Porphobilinogen + 2 H2O (R00036, EC 4.2.1.24). Catalysed by porphobilinogen synthase: MA5_03950.
  Porphobilinogen <=> Hydroxymethylbilane. 4 Porphobilinogen + H2O <=> Hydroxymethylbilane + 4 Ammonia (R00084, EC 2.5.1.61). Catalysed by hydroxymethylbilane synthase: hemC (MA5_03625).
  L-Serine <=> 5,10-Methylenetetrahydromethanopterin. L-Serine + 5,6,7,8-Tetrahydromethanopterin <=> 5,10-Methylenetetrahydromethanopterin + Glycine + H2O (R09099, EC 2.1.2.1). Catalysed by glycine hydroxymethyltransferase: glyA.
  4-Hydroxybenzoate <=> Phenol. 4-Hydroxybenzoate <=> Phenol + CO2 (R01238, EC 4.1.1.61). Catalysed by flavin prenyltransferase: MA5_03960.
  3,4-Dihydroxybenzoate <=> 3-Carboxy-cis,cis-muconate. 3,4-Dihydroxybenzoate + Oxygen <=> 3-Carboxy-cis,cis-muconate (R01631, EC 1.13.11.3). Catalysed by protocatechuate 3,4-dioxygenase, beta subunit: MA5_03280.
  L-Aspartate 4-semialdehyde <=> (2S,4S)-4-Hydroxy-2,3,4,5-tetrahydrodipicolinate. L-Aspartate 4-semialdehyde + Pyruvate <=> (2S,4S)-4-Hydroxy-2,3,4,5-tetrahydrodipicolinate + H2O (R10147, EC 4.3.3.7). Catalysed by 4-hydroxy-tetrahydrodipicolinate synthase: MA5_03445.
  3-Hydroxypimeloyl-CoA <=> 3-Oxopimeloyl-CoA. 3-Hydroxypimeloyl-CoA + NAD+ <=> 3-Oxopimeloyl-CoA + NADH + H+ (R05305, EC 1.1.1.35). Catalysed by 3-hydroxyacyl-CoA dehydrogenase / enoyl-CoA hydratase / 3-hydroxybutyryl-CoA epimerase: MA5_04045.
  Ammonia <=> L-Glutamine. ATP + L-Glutamate + Ammonia <=> ADP + Orthophosphate + L-Glutamine (R00253, EC 6.3.1.2). Catalysed by glutamine synthetase: MA5_03750.
  3'-Phosphoadenylyl sulfate <=> Adenylyl sulfate. 3'-Phosphoadenylyl sulfate + H2O <=> Adenylyl sulfate + Orthophosphate (R00508, EC 3.1.3.7). Catalysed by 3'(2'), 5'-bisphosphate nucleotidase: MA5_02810.
  UDP-glucose <=> UDP-glucuronate. UDP-glucose + H2O + 2 NAD+ <=> UDP-glucuronate + 2 NADH + 2 H+ (R00286, EC 1.1.1.22). Catalysed by UDPglucose 6-dehydrogenase: MA5_00860.
  N-Succinyl-LL-2,6-diaminoheptanedioate <=> LL-2,6-Diaminoheptanedioate. N-Succinyl-LL-2,6-diaminoheptanedioate + H2O <=> Succinate + LL-2,6-Diaminoheptanedioate (R02734, EC 3.5.1.18). Catalysed by succinyl-diaminopimelate desuccinylase: MA5_01315.
  LL-2,6-Diaminoheptanedioate <=> meso-2,6-Diaminoheptanedioate (R02735, EC 5.1.1.7). Catalysed by diaminopimelate epimerase: dapF (MA5_03375).
  D-Allose 6-phosphate <=> D-Allulose 6-phosphate (R09030, EC 5.3.1.6). Catalysed by ribose 5-phosphate isomerase B: MA5_02820.
  (2E)-5-Methylhexa-2,4-dienoyl-CoA <=> 3-Hydroxy-5-methylhex-4-enoyl-CoA. (2E)-5-Methylhexa-2,4-dienoyl-CoA + H2O <=> 3-Hydroxy-5-methylhex-4-enoyl-CoA (R08093, EC 4.2.1.17). Catalysed by 3-hydroxyacyl-CoA dehydrogenase / enoyl-CoA hydratase / 3-hydroxybutyryl-CoA epimerase: MA5_04045.
  3-Hydroxy-5-methylhex-4-enoyl-CoA <=> 5-Methyl-3-oxo-4-hexenoyl-CoA. 3-Hydroxy-5-methylhex-4-enoyl-CoA + NAD+ <=> 5-Methyl-3-oxo-4-hexenoyl-CoA + NADH + H+ (R08094, EC 1.1.1.35). Catalysed by 3-hydroxyacyl-CoA dehydrogenase / enoyl-CoA hydratase / 3-hydroxybutyryl-CoA epimerase: MA5_04045.
  2,3,4,5-Tetrahydrodipicolinate <=> (2S,4S)-4-Hydroxy-2,3,4,5-tetrahydrodipicolinate. 2,3,4,5-Tetrahydrodipicolinate + NAD+ + H2O <=> (2S,4S)-4-Hydroxy-2,3,4,5-tetrahydrodipicolinate + NADH + H+ (R04198, EC 1.17.1.8). Catalysed by 4-hydroxy-tetrahydrodipicolinate reductase: MA5_02080.
  2,3,4,5-Tetrahydrodipicolinate <=> (2S,4S)-4-Hydroxy-2,3,4,5-tetrahydrodipicolinate. 2,3,4,5-Tetrahydrodipicolinate + NADP+ + H2O <=> (2S,4S)-4-Hydroxy-2,3,4,5-tetrahydrodipicolinate + NADPH + H+ (R04199, EC 1.17.1.8). Catalysed by 4-hydroxy-tetrahydrodipicolinate reductase: MA5_02080.
  2,3,4,5-Tetrahydrodipicolinate <=> N-Succinyl-2-L-amino-6-oxoheptanedioate. Succinyl-CoA + 2,3,4,5-Tetrahydrodipicolinate + H2O <=> CoA + N-Succinyl-2-L-amino-6-oxoheptanedioate (R04365, EC 2.3.1.117). Catalysed by 2,3,4,5-tetrahydropyridine-2,6-dicarboxylate N-succinyltransferase: dapD (MA5_02310).

[Other genes on the map]
  MA5_02340: adrenodoxin [K04755]

[Modules complete in this genome]
  Phosphate acetyltransferase-acetate kinase pathway, acetyl-CoA => acetate (M00579)
  CAM (Crassulacean acid metabolism), light (M00169)
